AGORA2 Helicobacter pylori Hp P 2b: Nucleotide interconversion
Organism: Helicobacter pylori Hp P 2b
52 reactions and 28 genes.
Reactions are grouped by the subsystem they have in other AGORA2 strains.

1. 2,3-Cyclic UMP 3-nucleotidohydrolase, EC 3.1.4.16
   2,3-cyclic UMP(1-) + H2O => 3-UMP(2-) + H+  (cytoplasm)
   Genes: WP_000733548.1 or AYS08_RS00925

2. 2,3-Cyclic CMP 3-nucleotidohydrolase, EC 3.1.4.16
   2,3-Cyclic CMP + H2O => 3-cmp + H+  (cytoplasm)
   Genes: WP_000733548.1 or AYS08_RS00925

3. 2,3-Cyclic AMP 3-nucleotidohydrolase, EC 3.1.4.16
   2,3-Cyclic AMP + H2O => 3-AMP(2-) + H+  (cytoplasm)
   Genes: WP_000733548.1 or AYS08_RS00925

4. 2,3-Cyclic GMP 3-nucleotidohydrolase, EC 3.1.4.16
   2,3-Cyclic GMP + H2O => 3-GMP + H+  (cytoplasm)
   Genes: AYS08_RS00925 or WP_000733548.1

5. Adenylate Kinase, EC 2.7.4.3
   AMP + ATP <=> 2 ADP  (cytoplasm)
   Genes: 992099.3.696_17.peg

6. adenylate kinase (Inorganic triphosphate), EC 2.7.4.3
   AMP + triphosphate(5-) <=> ADP + Diphosphate  (cytoplasm)
   Genes: WP_000811299.1 or AYS08_RS03330

7. Adentylate Kinase (GTP), EC 2.7.4.10, 2.7.4.4
   AMP + GTP <=> ADP + GDP  (cytoplasm)
   Genes: 992099.3.696_17.peg

8. Adenosine Kinase, EC 2.7.1.20, 2.7.1.74
   Adenosine + ATP => ADP + AMP + H+  (cytoplasm)
   Genes: AYS08_RS04390 or WP_000601304.1

9. 3, 5-Bisphosphate Nucleotidase, EC 3.1.3.7, 3.1.3.97
   H2O + adenosine 3,5-bismonophosphate(4-) => AMP + phosphate  (cytoplasm)

10. Cytidylate Kinase (CMP), EC 2.7.4.14, 2.7.4.25
   ATP + CMP <=> ADP + CDP  (cytoplasm)

11. adenylate kinase (CTP)
   AMP + CTP <=> ADP + CDP  (cytoplasm)
   Genes: 992099.3.696_17.peg

12. Nucleoside-Diphosphate Kinase (ATP:CDP), EC 2.7.4.6
   ATP + CDP <=> ADP + CTP  (cytoplasm)
   Genes: AYS08_RS01360 or WP_000813754.1

13. dCTP deaminase, EC 3.5.4.13
   CTP + H2O + H+ => Ammonium + UTP  (cytoplasm)
   Genes: AYS08_RS05650 or WP_000523107.1

14. CTP Synthase (NH3), EC 6.3.4.2
   ATP + Ammonium + UTP => ADP + CTP + 2 H+ + phosphate  (cytoplasm)
   Genes: AYS08_RS02090

15. Nucleoside-Diphosphate Kinase (ATP:UDP), EC 2.7.4.6
   ATP + UDP <=> ADP + UTP  (cytoplasm)
   Genes: 992099.3.282_16.peg

16. Uridine triphosphate:AMP phosphotransferase, EC 2.7.4.10
   AMP + UTP <=> ADP + UDP  (cytoplasm)
   Genes: 992099.3.696_17.peg

17. Ribonucleoside-Diphosphate Reductase (CDP), EC 1.17.4.1
   CDP + Reduced thioredoxin => dCDP + H2O + Oxidized thioredoxin  (cytoplasm)
   Genes: AYS08_RS05610 or AYS08_RS03640

18. adenylate kinase (dCTP)
   AMP + dCTP <=> ADP + dCDP  (cytoplasm)
   Genes: 992099.3.696_17.peg

19. Nucleoside-Diphosphate Kinase (ATP:dCDP), EC 2.7.4.6
   ATP + dCDP <=> ADP + dCTP  (cytoplasm)
   Genes: AYS08_RS01360 or WP_000813754.1

20. dCTP deaminase, EC 3.5.4.13
   dCTP + H2O + H+ => dUTP + Ammonium  (cytoplasm)
   Genes: WP_000523107.1 or AYS08_RS05650

21. adenylate kinase (dUTP)
   AMP + dUTP <=> ADP + dUDP  (cytoplasm)
   Genes: 992099.3.696_17.peg

22. Nucleoside-Diphosphate Kinase (ATP:dUDP), EC 2.7.4.6
   ATP + dUDP <=> ADP + dUTP  (cytoplasm)
   Genes: AYS08_RS01360 or WP_000813754.1

23. ATP:dUMP Phosphotransferase, EC 3.2.1.18
   ATP + dUMP <=> ADP + dUDP  (cytoplasm)
   Genes: WP_001058030.1 or AYS08_RS01985 or WP_000289720.1

24. Deoxyguanylate Kinase (dGMP:ATP), EC 2.7.4.12, 2.7.4.13, 2.7.4.8
   ATP + dGMP <=> ADP + dGDP  (cytoplasm)
   Genes: WP_001058030.1 or AYS08_RS01985 or WP_001058030.1 or AYS08_RS01985

25. adenylate kinase (dGTP)
   AMP + dGTP <=> ADP + dGDP  (cytoplasm)
   Genes: 992099.3.696_17.peg

26. Nucleoside-Diphosphate Kinase (ATP:dGDP), EC 2.7.4.6
   ATP + dGDP <=> ADP + dGTP  (cytoplasm)
   Genes: AYS08_RS01360 or WP_000813754.1

27. Deoxyuridine Phosphorylase, EC 2.4.2.1, 2.4.2.2, 2.4.2.3, 2.4.2.4
   Deoxyuridine + phosphate <=> 2-Deoxy-D-ribose 1-phosphate + uracil  (cytoplasm)
   Genes: AYS08_RS06370 or WP_000187749.1 or WP_000725438.1

28. Nucleoside-Diphosphate Kinase (ATP:GDP), EC 2.7.4.6
   ATP + GDP <=> ADP + GTP  (cytoplasm)
   Genes: AYS08_RS01360 or WP_000813754.1

29. Nucleoside-Diphosphate Kinase (ATP:DIDP), EC 2.7.4.6
   ATP + dIDP <=> ADP + dITP(4-)  (cytoplasm)
   Genes: WP_000813754.1

30. Nucleoside-Diphosphate Kinase (ATP:IDP), EC 2.7.4.6
   ATP + IDP(3-) <=> ADP + ITP(3-)  (cytoplasm)
   Genes: AYS08_RS01360 or WP_000813754.1

31. ATP:nucleoside-phosphate phosphotransferase
   ATP + Nucleoside phosphate <=> ADP + Nucleoside diphosphate  (cytoplasm)
   Genes: AYS08_RS01985 or WP_001058030.1

32. guanosine-3,5-bis(diphosphate) 3-diphosphatase, EC 3.1.7.2
   H2O + Guanosine 3,5-bis(diphosphate) => GDP + Diphosphate  (cytoplasm)
   Genes: AYS08_RS04110

33. Purine-Nucleoside Phosphorylase (Adenosine), EC 2.4.2.1
   Adenosine + phosphate <=> Adenine + alpha-D-Ribose 1-phosphate  (cytoplasm)
   Genes: AYS08_RS06370 or WP_000187749.1 or WP_000725438.1

34. Purine-Nucleoside Phosphorylase (Xanthosine), EC 2.4.2.-, 2.4.2.1
   phosphate + xanthosine <=> alpha-D-Ribose 1-phosphate + Xanthine  (cytoplasm)
   Genes: AYS08_RS06370 or WP_000725438.1 or WP_000187749.1

35. Ribonucleoside-Diphosphate Reductase (ADP), EC 1.17.4.1
   ADP + Reduced thioredoxin => dADP + H2O + Oxidized thioredoxin  (cytoplasm)
   Genes: AYS08_RS05610 or AYS08_RS03640

36. adenylate kinase (dATP)
   AMP + dATP <=> ADP + dADP  (cytoplasm)
   Genes: 992099.3.696_17.peg

37. guanylate kinase (GMPdATP), EC 2.7.4.8
   dATP + GMP <=> dADP + GDP  (cytoplasm)
   Genes: WP_001058030.1 or AYS08_RS01985

38. Nucleoside-Diphosphate Kinase (ATP:dADP), EC 2.7.4.6
   ATP + dADP <=> ADP + dATP  (cytoplasm)
   Genes: AYS08_RS01360 or WP_000813754.1

39. ATP:AMP Phosphotransferase Ec:2.7.4.11
   ATP + dAMP(2-) <=> ADP + dADP  (cytoplasm)
   Genes: AYS08_RS03330 or WP_000811299.1

40. Ribonucleoside-Diphosphate Reductase (GDP), EC 1.17.4.1
   GDP + Reduced thioredoxin => dGDP + H2O + Oxidized thioredoxin  (cytoplasm)
   Genes: AYS08_RS05610 or AYS08_RS03640

41. Ribonucleoside-Diphosphate Reductase (UDP), EC 1.17.4.1
   Reduced thioredoxin + UDP => dUDP + H2O + Oxidized thioredoxin  (cytoplasm)
   Genes: AYS08_RS05610 or AYS08_RS03640

42. Sulfate Adenylyltransferase, EC 2.7.7.4
   ATP + H+ + sulfate => 5-adenylyl sulfate(2-) + Diphosphate  (cytoplasm)
   Genes: 992099.3.898_11.peg

43. Thymidylate Synthase, EC 2.1.1.45
   dUMP + 5,10-Methylenetetrahydrofolate => 7,8-Dihydrofolate + dTMP  (cytoplasm)

44. DTMP Kinase, EC 2.7.4.12, 2.7.4.13, 2.7.4.9
   ATP + dTMP => ADP + dTDP  (cytoplasm)
   Genes: AYS08_RS07765 or WP_000289720.1

45. adenylate kinase (dTTP)
   AMP + dTTP <=> ADP + dTDP  (cytoplasm)
   Genes: 992099.3.696_17.peg

46. Nucleoside-Diphosphate Kinase (ATP:dTDP), EC 2.7.4.6
   ATP + dTDP <=> ADP + dTTP  (cytoplasm)
   Genes: AYS08_RS01360 or WP_000813754.1

47. UMP Kinase, EC 2.7.4.14, 2.7.4.22, 2.7.4.4
   ATP + UMP <=> ADP + UDP  (cytoplasm)
   Genes: AYS08_RS03330 or WP_000811299.1 or WP_001058030.1 or AYS08_RS01985

48. Adenylosuccinate Synthase, EC 6.3.4.4
   L-aspartate + GTP + IMP => N6-(1,2-Dicarboxyethyl)-AMP + GDP + 2 H+ + phosphate  (cytoplasm)
   Genes: 992099.3.344.peg

49. Guanylate Kinase (GMP:ATP), EC 2.7.4.8
   ATP + GMP <=> ADP + GDP  (cytoplasm)
   Genes: WP_001058030.1 or AYS08_RS01985 or AYS08_RS01985 or WP_001058030.1

50. GMP Reductase, EC 1.7.1.7
   GMP + 2 H+ + NADPH => IMP + NADP+ + Ammonium  (cytoplasm)
   Genes: 992099.3.945.peg

51. IMP Dehydrogenase, EC 1.1.1.205
   H2O + IMP + NAD+ => H+ + NADH + Xanthosine 5-phosphate  (cytoplasm)
   Genes: 992099.3.1218_19.peg

52. GMP Synthase, EC 6.3.5.2
   ATP + L-glutamine + H2O + Xanthosine 5-phosphate => AMP + L-glutamate + GMP + 2 H+ + Diphosphate  (cytoplasm)
   Genes: 992099.3.915_17.peg

Genes: WP_000733548.1, AYS08_RS00925, 992099.3.696_17.peg, WP_000811299.1, AYS08_RS03330, AYS08_RS04390, WP_000601304.1, 992099.3.344.peg, AYS08_RS02090, WP_000523107.1, AYS08_RS05650, WP_001058030.1, AYS08_RS01985, AYS08_RS07765, WP_000289720.1, AYS08_RS06370, WP_000187749.1, WP_000725438.1, 992099.3.945.peg, 992099.3.915_17.peg, 992099.3.1218_19.peg, AYS08_RS01360, WP_000813754.1, 992099.3.282_16.peg, AYS08_RS04110, AYS08_RS05610, AYS08_RS03640, 992099.3.898_11.peg